AGORA 1.03 Prevotella shahii JCM 12083: Folate metabolism
Organism: Prevotella shahii JCM 12083
26 reactions and 26 genes.

1. 4-amino-4-deoxychorismate synthase (ADCS), EC 2.6.1.85
   chorismate + L-glutamine -> 4-amino-4-deoxychorismate + L-glutamate(1-)  (cytosol)
   Genes: g.242275.CDS.48 or (g.242275.CDS.599 or g.242275.CDS.48) or (g.242275.CDS.245 or g.242275.CDS.420)

2. 4-aminobenzoate synthase (ADCL), EC 4.1.3.38
   4-amino-4-deoxychorismate -> 4-Aminobenzoate + H+ + pyruvate  (cytosol)
   Genes: g.242275.CDS.534

3. dihydropteroate synthase (DHPS)
   2-Amino-4-hydroxy-6-hydroxymethyl-7,8-dihydropteridine + 4-Aminobenzoate -> Dihydropteroate + H2O  (cytosol)
   Genes: g.242275.CDS.457

4. dihydrofolate synthase (DHFS), EC 6.3.2.12, 6.3.2.17
   ATP + Dihydropteroate + L-glutamate(1-) -> ADP + 7,8-Dihydrofolate + H+ + phosphate  (cytosol)
   Genes: (g.242275.CDS.769 or g.242275.CDS.782) and (g.242275.CDS.782 or g.242275.CDS.769)

5. dihydrofolate reductase (DHFOR2)
   7,8-Dihydrofolate + NADP+ <-> Folate + NADPH  (cytosol)
   Genes: g.242275.CDS.329

6. Dihydrofolate Reductase (DHFR), EC 1.5.1.3
   7,8-Dihydrofolate + H+ + NADPH <-> NADP+ + 5,6,7,8-Tetrahydrofolate  (cytosol)
   Genes: g.242275.CDS.329

7. TetrahydrofolateL-glutamate gamma-ligase (ADP-forming) (FPGS_tm), EC 6.3.2.17
   ATP + L-glutamate(1-) + 5,6,7,8-Tetrahydrofolate -> ADP + H+ + phosphate + Tetrahydrofolyl-[Glu](2)  (cytosol)
   Genes: (g.242275.CDS.769 or g.242275.CDS.782) and (g.242275.CDS.782 or g.242275.CDS.769)

8. Formate-Tetrahydrofolate Ligase (FTHFL)
   ATP + Formate + 5,6,7,8-Tetrahydrofolate -> 10-Formyltetrahydrofolate + ADP + phosphate  (cytosol)
   Genes: g.242275.CDS.2552 or g.242275.CDS.2163

9. Folylpolyglutamate Synthetase (10Fthf) (FPGS7)
   10-Formyltetrahydrofolate + ATP + 4 L-glutamate(1-) -> 10-formyltetrahydrofolate-[Glu](5) + ADP + 3 H2O + H+ + phosphate  (cytosol)
   Genes: (g.242275.CDS.769 or g.242275.CDS.782) and (g.242275.CDS.782 or g.242275.CDS.769)

10. Methenyltetrahydrofolate Cyclohydrolase (MTHFC), EC 1.5.1.15, 3.5.4.9
   H2O + 5,10-Methenyltetrahydrofolate <-> 10-Formyltetrahydrofolate + H+  (cytosol)
   Genes: (g.242275.CDS.2163 or g.242275.CDS.2552) or ((g.242275.CDS.811 or g.242275.CDS.186) and (g.242275.CDS.811 or g.242275.CDS.186))

11. Glutamate formiminotransferase (EC 2.1.2.5) @ Glutamate formyltransferase (GLUFORT)
   5-Formiminotetrahydrofolate + L-glutamate(1-) <-> N-Formimidoyl-L-glutamate + H+ + 5,6,7,8-Tetrahydrofolate  (cytosol)
   Genes: (g.242275.CDS.1243 or g.242275.CDS.1864) or g.242275.CDS.2006

12. Glycine Cleavage System (GLYCL), EC 1.4.4.2, 1.8.1.4, 2.1.2.10
   Glycine + NAD+ + 5,6,7,8-Tetrahydrofolate -> CO2 + 5,10-Methylenetetrahydrofolate + NADH + Ammonium  (cytosol)
   Genes: g.242275.CDS.469

13. methylenetetrahydrofolate reductase NADPH2 (METFR)
   5-Methyltetrahydrofolate + NADP+ <-> 2 H+ + 5,10-Methylenetetrahydrofolate + NADPH  (cytosol)
   Genes: g.242275.CDS.1091

14. Methylenetetrahydrofolate Dehydrogenase (NADP) (MTHFD), EC 1.5.1.5
   5,10-Methylenetetrahydrofolate + NADP+ <-> 5,10-Methenyltetrahydrofolate + NADPH  (cytosol)
   Genes: (g.242275.CDS.186 or g.242275.CDS.811) and (g.242275.CDS.811 or g.242275.CDS.186)

15. aminomethyltransferase (FOMETR)
   5-formyltetrahydrofolate(2-) + H+ <-> H2O + 5,10-Methenyltetrahydrofolate  (cytosol)
   Genes: g.242275.CDS.469

16. 5-Methyltetrahydrofolate:NAD+ Oxidoreductase / Ec:1.5.1.20 (r0792)
   5-Methyltetrahydrofolate + NAD+ <-> 2 H+ + 5,10-Methylenetetrahydrofolate + NADH  (cytosol)
   Genes: g.242275.CDS.1091

17. dihydropteroate synthase (FOLD3), EC 2.5.1.15
   2-Amino-4-hydroxy-6-hydroxymethyl-7,8-dihydropteridine diphosphate + 4-Aminobenzoate -> Dihydropteroate + Diphosphate  (cytosol)
   Genes: g.242275.CDS.457

18. alkaline phosphatase (Dihydroneopterin) (AKP1), EC 3.1.3.1
   7,8-dihydroneopterin 3-triphosphate(4-) + 3 H2O -> Dihydroneopterin + 2 H+ + 3 phosphate  (cytosol)
   Genes: g.242275.CDS.2803

19. dihydroneopterin aldolase (DHNPA)
   Dihydroneopterin -> 2-Amino-4-hydroxy-6-hydroxymethyl-7,8-dihydropteridine + glycolaldehyde  (cytosol)
   Genes: g.242275.CDS.1950

20. 2-amino-4-hydroxy-6-hydroxymethyldihydropteridine diphosphokinase (HPPK)
   2-Amino-4-hydroxy-6-hydroxymethyl-7,8-dihydropteridine + ATP -> 2-Amino-4-hydroxy-6-hydroxymethyl-7,8-dihydropteridine diphosphate + AMP + H+  (cytosol)
   Genes: g.242275.CDS.711 or g.242275.CDS.1798

21. Meso-diaminopimelate D-dehydrogenase (DAPMDH)
   meso-2,6-Diaminoheptanedioate + H2O + NADP+ <-> H+ + L-2-Amino-6-oxopimelate + NADPH + Ammonium  (cytosol)
   Genes: g.242275.CDS.1528

22. 5-Formethyltetrahydrofolate Cyclo-Ligase (FTHFCL), EC 6.3.3.2
   5-formyltetrahydrofolate(2-) + ATP -> ADP + 5,10-Methenyltetrahydrofolate + phosphate  (cytosol)
   Genes: g.242275.CDS.293

23. GTP 7, 8-8, 9-Dihydrolase (r0120), EC 3.5.4.16
   GTP + H2O -> Formamidopyrimidine nucleoside triphosphate  (cytosol)
   Genes: g.242275.CDS.3176 or g.242275.CDS.3342

24. Formamidopyrimidine Nucleoside Triphosphate 7, 8-8, 9-Dihydrolase (r0775), EC 3.5.4.16
   Formamidopyrimidine nucleoside triphosphate + H2O -> 2,5-Diaminopyrimidine nucleoside triphosphate + Formate + H+  (cytosol)
   Genes: g.242275.CDS.3176 or g.242275.CDS.3342

25. GTP 7, 8-8, 9-Dihydrolase (r0777), EC 3.5.4.16
   2,5-Diaminopyrimidine nucleoside triphosphate -> 2,5-Diamino-6-(5-triphosphoryl-3,4-trihydroxy-2-oxopentyl)- amino-4-oxopyrimidine  (cytosol)
   Genes: g.242275.CDS.3342 or g.242275.CDS.3176

26. 2-Amino-4-Hydroxy-6- (Erythro-1, 2, 3-Trihydroxypropyl) Dihydropteridine Triphosphate 7, 8-8, 9-Dihydrolase (r0708), EC 3.5.4.16
   7,8-dihydroneopterin 3-triphosphate(4-) + H2O -> 2,5-Diamino-6-(5-triphosphoryl-3,4-trihydroxy-2-oxopentyl)- amino-4-oxopyrimidine  (cytosol)
   Genes: g.242275.CDS.3342 or g.242275.CDS.3176